Xenobiotics metabolism in Enterococcus faecalis E1Sol
Subsystem of AGORA2 Enterococcus faecalis E1Sol, a genome-scale metabolic model of Enterococcus faecalis E1Sol, version 2.01. It holds 34 reactions and 31 genes.

1. 5-Amino-4-imidazole carboxylate synthase
   5-Aminoimidazole + CO2 <=> 4-Amino-5-imidazolecarboxylic acid + H+  (cytosol)
   Genes: WP_002373664.1

2. alcophosphamide:NAD+ oxidoreductase
   Aldophosphamide + H+ + NADH <=> Alcophosphamide + NAD+  (cytosol)
   Genes: EFJG_RS10735 or EFJG_RS16585 or EFJG_RS17455 or WP_002374789.1 or WP_002359028.1

3. 2-carboxybenzaldehyde dehydrogenase
   H2O + NAD+ + o-Formylbenzoic acid <=> 2 H+ + NADH + Phthalate  (cytosol)
   Genes: WP_002375149.1 or EFJG_RS19340

4. 3-Carboxy-2-hydroxymuconate semialdehyde decarboxylase
   2-Hydroxymuconate semialdehyde + CO2 <=> 3-Carboxy-2-hydroxymuconate semialdehyde + H+  (cytosol)
   Genes: WP_002373664.1

5. Cyanohydrin benzaldehyde-lyase
   Cyanohydrin <=> hydrogen cyanide + Ketone  (cytosol)
   Genes: WP_002354907.1

6. cyclic-imide amidohydrolase (decyclicizing)
   H2O + 2,5-Pyrroledione <=> H+ + Maleamate  (cytosol)
   Genes: EFJG_RS14485 or WP_002374254.1

7. Bis(4-chlorophenyl)methane carboxylase
   Bis(4-chlorophenyl)methane + CO2 <=> Bis(4-chlorophenyl)acetate + H+  (cytosol)
   Genes: WP_002373664.1

8. cis-3-Chloro-2-propene-1-ol:NAD+ oxidoreductase
   cis-3-Chloro-2-propene-1-ol + NAD+ <=> cis-3-Chloroallyl aldehyde + H+ + NADH  (cytosol)
   Genes: EFJG_RS10735 or EFJG_RS17455 or EFJG_RS16585 or WP_002374789.1 or WP_002359028.1

9. Cyromazine hydrolase
   Cyclopropylmelamine + H2O + H+ <=> N-Cyclopropylammeline + Ammonium  (cytosol)
   Genes: EFJG_RS14895

10. N-Cyclopropylammeline Hydrolase
   N-Cyclopropylammeline + H2O + H+ <=> N-Cyclopropylammelide + Ammonium  (cytosol)
   Genes: EFJG_RS14895

11. N-Cyclopropylammelide Hydrolase
   N-Cyclopropylammelide + H2O + H+ <=> Cyanuric acid + Cyclopropylamine  (cytosol)
   Genes: EFJG_RS14895

12. Cephalosporin-C acetylhdrolase
   Cephalosporin C + H2O <=> Acetate + Deacetylcephalosporin C + H+  (cytosol)
   Genes: WP_002373157.1

13. Dichloromethane chloride-lyase (chloride-hydrolysing)
   Dichloromethane + H2O <=> 2 Hydrochloric Acid + formaldehyde  (cytosol)
   Genes: EFJG_RS14065 or WP_002368841.1

14. formaldehyde:NAD+ oxidoreductase (mycothiol-formylating)
   formaldehyde + Mycothiol + NAD+ <=> H+ + NADH + S-Formylmycothiol  (cytosol)
   Genes: EFJG_RS19340 or WP_002375149.1

15. 5-deoxy-5-fluorocytidine aminohydrolase
   5-Deoxy-5-fluorocytidine + H2O + H+ <=> 5-Deoxy-5-fluorouridine + Ammonium  (cytosol)
   Genes: EFJG_RS11170

16. N-Formimino-L-aspartate hydroxylase
   N-Formimino-L-aspartate <=> H2O + Imidazolone acetate  (cytosol)
   Genes: EFJG_RS07910

17. N-Formimino-L-aspartate iminohydrolase
   H2O + N-Formimino-L-aspartate <=> N-Formyl-L-aspartate + Ammonium  (cytosol)
   Genes: EFJG_RS07845

18. 5-fluorouridine monophosphate:diphosphate phospho-alpha-D-ribosyl-transferase
   5-Fluorouracil + H+ + 5-Phospho-alpha-D-ribose 1-diphosphate <=> 5-Fluorouridine monophosphate + Diphosphate  (cytosol)
   Genes: EFJG_RS16770 or WP_002374699.1 or WP_002382407.1

19. 2-Hydroxy-cyclohexan-1-one amidohydrolase
   epsilon-Caprolactam + H2O <=> 6-Aminohexanoate  (cytosol)
   Genes: EFJG_RS07910

20. 2-Hydroxyisophthalate Decarboxylase
   H+ + 2-Hydroxy-1,3-benzenedicarboxylic acid <=> CO2 + Salicylic acid, o-Hydroxybenzoic acid  (cytosol)
   Genes: WP_002373664.1

21. Trichloroethanol:NAD+ Oxidoreductase, EC 1.1.1.1
   Chloral Hydrate + H+ + NADH => Trichloroethanol + H2O + NAD+  (cytosol)
   Genes: WP_002374789.1 or WP_002359028.1 or EFJG_RS10735 or EFJG_RS16585 or EFJG_RS17455

22. 4-Hydroxymethylsalicylaldehyde: NAD+ Oxidoreductase
   2-Hydroxy-4-hydroxymethyl-benzaldehyde + H2O + NAD+ <=> 4-Hydroxymethylsalicylate + 2 H+ + NADH  (cytosol)
   Genes: EFJG_RS19340 or WP_002375149.1

23. 1-Hydroxy-2-naphthaldehyde: NAD+ Oxidoreductase
   1-Hydroxy-2-naphthaldehyde + H2O + NAD+ <=> 1-Hydroxy-2-naphthoate + 2 H+ + NADH  (cytosol)
   Genes: EFJG_RS19340 or WP_002375149.1

24. 4-hydroxy-5-phenyltetrahydro-1,3-oxazin-2-one:NAD+ oxidoreductase
   4-Hydroxy-5-phenyltetrahydro-1,3-oxazin-2-one + NAD+ <=> 5-Phenyl-1,3-oxazinane-2,4-dione + H+ + NADH  (cytosol)
   Genes: WP_002359028.1 or WP_002374789.1 or EFJG_RS17455 or EFJG_RS16585 or EFJG_RS10735

25. ATP:5-methyldeoxycytidine-5-phosphate phosphotransferase
   ATP + Deoxy-5-methylcytidylate <=> 5-Methyldeoxycytidine diphosphate + ADP  (cytosol)
   Genes: WP_002356761.1

26. 3-Methylsalicylaldehyde: NAD+ Oxidoreductase
   H2O + 2-Hydroxy-3-methylbenzaldehyde + NAD+ <=> 3-Methylsalicylate + 2 H+ + NADH  (cytosol)
   Genes: WP_002375149.1 or EFJG_RS19340

27. 1-Naphthaldehyde: NAD+ Oxidoreductase
   1-Naphthaldehyde + H2O + NAD+ <=> alpha-Naphthoic acid + 2 H+ + NADH  (cytosol)
   Genes: EFJG_RS19340 or WP_002375149.1

28. 2-Naphthaldehyde: NAD+ Oxidoreductase
   2-Naphthaldehyde + H2O + NAD+ <=> beta-Naphthoic acid + 2 H+ + NADH  (cytosol)
   Genes: EFJG_RS19340 or WP_002375149.1

29. 2-phenyl-1,3-propanediol monocarbamate:NAD+ oxidoreductase
   2-Phenyl-1,3-propanediol monocarbamate + NAD+ <=> 3-Carbamoyl-2-phenylpropionaldehyde + H+ + NADH  (cytosol)
   Genes: EFJG_RS16585 or EFJG_RS17455 or EFJG_RS10735 or WP_002359028.1 or WP_002374789.1

30. ATP:streptomycin 6-phosphotransferase
   ATP + Streptomycin <=> ADP + Streptomycin 6-phosphate  (cytosol)
   Genes: EFJG_RS10025 or WP_002355594.1

31. Triacetolactone lactonohydrolase
   H2O + Triacetate lactone <=> Triacetate  (cytosol)
   Genes: EFJG_RS06715

32. trans-3-Chloro-2-propene-1-ol:NAD+ oxidoreductase
   NAD+ + trans-3-Chloro-2-propene-1-ol <=> H+ + NADH + trans-3-Chloroallyl aldehyde  (cytosol)
   Genes: EFJG_RS10735 or EFJG_RS17455 or EFJG_RS16585 or WP_002374789.1 or WP_002359028.1

33. 6-thioinosine 5-monophosphate:NAD+ oxidoreductase
   6-Thioinosine 5-monophosphate + H2O + NAD+ <=> 6-Thioxanthine 5-monophosphate + H+ + NADH  (cytosol)
   Genes: WP_002355966.1

34. ATP:viomycin O-phosphotransferase
   ATP + Viomycin <=> ADP + H+ + O-Phosphoviomycin  (cytosol)
   Genes: WP_002374204.1 or WP_002407569.1 or WP_002359588.1 or EFJG_RS15080 or WP_002355572.1

Genes: WP_002373664.1, EFJG_RS10735, EFJG_RS16585, EFJG_RS17455, WP_002374789.1, WP_002359028.1, WP_002375149.1, EFJG_RS19340, WP_002354907.1, EFJG_RS14485, WP_002374254.1, EFJG_RS14895, WP_002373157.1, EFJG_RS14065, WP_002368841.1, EFJG_RS11170, EFJG_RS07910, EFJG_RS07845, EFJG_RS16770, WP_002374699.1, WP_002382407.1, WP_002356761.1, EFJG_RS10025, WP_002355594.1, EFJG_RS06715, WP_002355966.1, WP_002374204.1, WP_002407569.1, WP_002359588.1, EFJG_RS15080, WP_002355572.1